Glycerophospholipid metabolism in an organism or community that the file does not name
Subsystem of GintestinalisAssemblageEP15 (maureencarey/paradigm), a genome-scale metabolic model of an organism or community that the file does not name. It holds 53 reactions and 8 genes.
The model file names no subsystems; reactions are grouped by the subsystem or pathway that their identifiers have in BiGG, VMH, KEGG or MetaCyc, so a group may be only a fragment of its pathway.

1. Acylphosphatase (C14:0) (APH140)
   H2O + Tetradecanoyl-phosphate (n-C14:0) → 2 H+ + Phosphate + Tetradecanoate (n-C14:0)  (cytoplasm)
   Genes: GLP15_2284-t26_1-p1

2. 2-acyl-glycerophospho-ethanolamine acyltransferase (n-C14:0) (2AGPEAT140)
   2-Acyl-sn-glycero-3-phosphoethanolamine (n-C14:0) + ATP + Tetradecanoate (n-C14:0) → AMP + Phosphatidylethanolamine (ditetradecanoyl, n-C14:0) + Diphosphate  (cytoplasm)
   Genes: GLP15_2620-t26_1-p1 or GLP15_2964-t26_1-p1 or GLP15_4443-t26_1-p1

3. 2-acyl-glycerophospho-glycerol acyltransferase (n-C14:0) (2AGPGAT140)
   2-Acyl-sn-glycero-3-phosphoglycerol (n-C14:0) + ATP + Tetradecanoate (n-C14:0) → AMP + Phosphatidylglycerol (ditetradecanoyl, n-C14:0) + Diphosphate  (cytoplasm)
   Genes: GLP15_2620-t26_1-p1 or GLP15_2964-t26_1-p1 or GLP15_4443-t26_1-p1

4. Acylphosphatase (C16:0) (APH160)
   H2O + Hexadecanoyl-phosphate (n-C16:0) → 2 H+ + Hexadecanoate (n-C16:0) + Phosphate  (cytoplasm)
   Genes: GLP15_2284-t26_1-p1

5. 2-acyl-glycerophospho-ethanolamine acyltransferase (n-C16:0) (2AGPEAT160), EC 2.3.1.40
   2-Acyl-sn-glycero-3-phosphoethanolamine (n-C16:0) + ATP + Hexadecanoate (n-C16:0) → AMP + Phosphatidylethanolamine (dihexadecanoyl, n-C16:0) + Diphosphate  (cytoplasm)
   Genes: GLP15_2620-t26_1-p1 or GLP15_2964-t26_1-p1 or GLP15_4443-t26_1-p1

6. 2-acyl-glycerophospho-glycerol acyltransferase (n-C16:0) (2AGPGAT160)
   2-Acyl-sn-glycero-3-phosphoglycerol (n-C16:0) + ATP + Hexadecanoate (n-C16:0) → AMP + Phosphatidylglycerol (dihexadecanoyl, n-C16:0) + Diphosphate  (cytoplasm)
   Genes: GLP15_2620-t26_1-p1 or GLP15_2964-t26_1-p1 or GLP15_4443-t26_1-p1

7. Acylphosphatase (C16:1) (APH161)
   H2O + Hexadecanoyl-phosphate (n-C16:1) → 2 H+ + Hexadecenoate (n-C16:1) + Phosphate  (cytoplasm)
   Genes: GLP15_2284-t26_1-p1

8. 2-acyl-glycerophospho-glycerol acyltransferase (n-C16:1) (2AGPGAT161)
   2-Acyl-sn-glycero-3-phosphoglycerol (n-C16:1) + ATP + Hexadecenoate (n-C16:1) → AMP + Phosphatidylglycerol (dihexadec-9-enoyl, n-C16:1) + Diphosphate  (cytoplasm)
   Genes: GLP15_2620-t26_1-p1 or GLP15_2964-t26_1-p1 or GLP15_4443-t26_1-p1

9. 2-acyl-glycerophospho-ethanolamine acyltransferase (n-C16:1) (2AGPEAT161)
   2-Acyl-sn-glycero-3-phosphoethanolamine (n-C16:1) + ATP + Hexadecenoate (n-C16:1) → AMP + Phosphatidylethanolamine (dihexadec-9enoyl, n-C16:1) + Diphosphate  (cytoplasm)
   Genes: GLP15_2620-t26_1-p1 or GLP15_2964-t26_1-p1 or GLP15_4443-t26_1-p1

10. CDP-diacylglycerol synthetase (n-C16:1) (DASYN161), EC 2.7.7.41
   CTP + H+ + 1,2-dihexadec-9-enoyl-sn-glycerol 3-phosphate → CDP-1,2-dihexadec-9-enoylglycerol + Diphosphate  (cytoplasm)
   Genes: GLP15_4824-t26_1-p1

11. Phosphatidylserine decarboxylase (n-C12:0) (PSD120), EC 4.1.1.65
   H+ + Phosphatidylserine (didodecanoyl, n-C12:0) → CO2 + Phosphatidylethanolamine (didodecanoyl, n-C12:0)  (cytoplasm)
   Genes: GLP15_5211-t26_1-p1

12. Phosphatidylserine decarboxylase (n-C16:0) (PSD160), EC 4.1.1.65
   H+ + Phosphatidylserine (dihexadecanoyl, n-C16:0) → CO2 + Phosphatidylethanolamine (dihexadecanoyl, n-C16:0)  (cytoplasm)
   Genes: GLP15_5211-t26_1-p1

13. 1-acylglycerophosphoethanolamine O-acyltransferase (18:0/18:3(5Z,12Z,15Z)) (1AGPEAT1801835Z9Z12Z)
   1-Acyl-sn-glycero-3-phosphoethanolamine (n-C18:0) + Pinolenyl-coa → CoA + Phosphatidylethanolamine (18:0/18:3(5Z,9Z,12Z))  (cytoplasm)
   Genes: GLP15_3768-t26_1-p1

14. 1-acylglycerophosphoethanolamine O-acyltransferase (18:1(9Z)/18:2(9Z,12Z)) (1AGPEAT1819Z1829Z12Z)
   1-Acyl-sn-glycero-3-phosphoethanolamine (18:1(9Z)) + Linoleic coenzyme A → CoA + Phosphatidylethanolamine (18:1(9Z)/18:2(9Z,12Z))  (cytoplasm)
   Genes: GLP15_3768-t26_1-p1

15. 1-acylglycerophosphoethanolamine O-acyltransferase (18:1(9Z)/18:3(5Z,12Z,15Z)) (1AGPEAT1819Z1835Z9Z12Z)
   1-Acyl-sn-glycero-3-phosphoethanolamine (18:1(9Z)) + Pinolenyl-coa → CoA + Phosphatidylethanolamine (18:1(9Z)/18:3(5Z,9Z,12Z))  (cytoplasm)
   Genes: GLP15_3768-t26_1-p1

16. CDP-diacylglycerol synthetase (18:1(9Z)/16:0) (CDPDAGS1819Z160)
   CTP + 3 H+ + 1-(9Z)-octadecenoyl,2-hexadecanoyl-sn-glycerol 3-phosphate → CDP-1-(11Z)-octadecenoyl,2-hexadecanoyl-sn-glycerol + Diphosphate  (cytoplasm)
   Genes: GLP15_4824-t26_1-p1

17. Phosphatidylglycerolphosphate synthase (18:1(9Z)/16:0) (PGPS1819Z160)
   CDP-1-(11Z)-octadecenoyl,2-hexadecanoyl-sn-glycerol + Glycerol 3-phosphate → CMP + Phosphatidylglycerophosphate (1-(9Z)-octadecenoyl,2-hexadecanoyl, 18:1(9Z)/16:0)  (cytoplasm)
   Genes: GLP15_1650-t26_1-p1

18. CDP-diacylglycerol synthetase (n-C12:0) (DASYN120), EC 2.7.7.41
   CTP + H+ + 1,2-didodecanoyl-sn-glycerol 3-phosphate → CDP-1,2-didodecanoylglycerol + Diphosphate  (cytoplasm)
   Genes: GLP15_4824-t26_1-p1

19. CDP-diacylglycerol synthetase (n-C14:1) (DASYN141), EC 2.7.7.41
   CTP + H+ + 1,2-ditetradec-7-enoyl-sn-glycerol 3-phosphate → CDP-1,2-ditetradec-7-enoylglycerol + Diphosphate  (cytoplasm)
   Genes: GLP15_4824-t26_1-p1

20. CDP-diacylglycerol synthetase (n-C16:0) (DASYN160), EC 2.7.7.41
   CTP + H+ + 1,2-dihexadecanoyl-sn-glycerol 3-phosphate → CDP-1,2-dihexadecanoylglycerol + Diphosphate  (cytoplasm)
   Genes: GLP15_4824-t26_1-p1

21. Phosphatidylglycerol synthase (n-C16:0) (PGSA160), EC 2.7.8.5
   CDP-1,2-dihexadecanoylglycerol + Glycerol 3-phosphate → CMP + H+ + Phosphatidylglycerophosphate (dihexadecanoyl, n-C16:0)  (cytoplasm)
   Genes: GLP15_1650-t26_1-p1

22. Phosphatidylserine decarboxylase (n-C14:0) (PSD140)
   H+ + Phosphatidylserine (ditetradecanoyl, n-C14:0) → CO2 + Phosphatidylethanolamine (ditetradecanoyl, n-C14:0)  (cytoplasm)
   Genes: GLP15_5211-t26_1-p1

23. Phosphatidylserine decarboxylase (n-C16:1) (PSD161), EC 4.1.1.65
   H+ + Phosphatidylserine (dihexadec-9-enoyl, n-C16:1) → CO2 + Phosphatidylethanolamine (dihexadec-9enoyl, n-C16:1)  (cytoplasm)
   Genes: GLP15_5211-t26_1-p1

24. 1-acylglycerophosphoethanolamine O-acyltransferase (18:1(11Z)/18:1(9Z)) (1AGPEAT18111Z1819Z)
   1-Acyl-sn-glycero-3-phosphoethanolamine (18:1(11Z)) + (9Z)-octadecenoyl-coa → CoA + Phosphatidylethanolamine (18:1(11Z)/18:1(9Z))  (cytoplasm)
   Genes: GLP15_3768-t26_1-p1

25. Acylphosphatase (C14:1) (APH141)
   H2O + Tetradecanoyl-phosphate (n-C14:1) → 2 H+ + Phosphate + Tetradecenoate (n-C14:1)  (cytoplasm)
   Genes: GLP15_2284-t26_1-p1

26. 2-acyl-glycerophospho-glycerol acyltransferase (n-C14:1) (2AGPGAT141)
   2-Acyl-sn-glycero-3-phosphoglycerol (n-C14:1) + ATP + Tetradecenoate (n-C14:1) → AMP + Phosphatidylglycerol (ditetradec-7-enoyl, n-C14:1) + Diphosphate  (cytoplasm)
   Genes: GLP15_2620-t26_1-p1 or GLP15_2964-t26_1-p1 or GLP15_4443-t26_1-p1

27. 2-acyl-glycerophospho-ethanolamine acyltransferase (n-C14:1) (2AGPEAT141)
   2-Acyl-sn-glycero-3-phosphoethanolamine (n-C14:1) + ATP + Tetradecenoate (n-C14:1) → AMP + Phosphatidylethanolamine (ditetradec-7-enoyl, n-C14:1) + Diphosphate  (cytoplasm)
   Genes: GLP15_2620-t26_1-p1 or GLP15_2964-t26_1-p1 or GLP15_4443-t26_1-p1

28. CDP-diacylglycerol synthetase (n-C14:0) (DASYN140), EC 2.7.7.41
   CTP + H+ + 1,2-ditetradecanoyl-sn-glycerol 3-phosphate → CDP-1,2-ditetradecanoylglycerol + Diphosphate  (cytoplasm)
   Genes: GLP15_4824-t26_1-p1

29. Phosphatidylserine decarboxylase (n-C18:1) (PSD181), EC 4.1.1.65
   H+ + Phosphatidylserine (dioctadec-11-enoyl, n-C18:1) → CO2 + Phosphatidylethanolamine (dioctadec-11-enoyl, n-C18:1)  (cytoplasm)
   Genes: GLP15_5211-t26_1-p1

30. 1-acylglycerophosphoethanolamine O-acyltransferase (18:1(11Z)/18:2(9Z,12Z)) (1AGPEAT18111Z1829Z12Z)
   1-Acyl-sn-glycero-3-phosphoethanolamine (18:1(11Z)) + Linoleic coenzyme A → CoA + Phosphatidylethanolamine (18:1(11Z)/18:2(9Z,12Z))  (cytoplasm)
   Genes: GLP15_3768-t26_1-p1

31. 1-acylglycerophosphoethanolamine O-acyltransferase (18:1(11Z)/18:3(5Z,12Z,15Z)) (1AGPEAT18111Z1835Z9Z12Z)
   1-Acyl-sn-glycero-3-phosphoethanolamine (18:1(11Z)) + Pinolenyl-coa → CoA + Phosphatidylethanolamine (18:1(11Z)/18:3(5Z,9Z,12Z))  (cytoplasm)
   Genes: GLP15_3768-t26_1-p1

32. 1-acylglycerophosphoethanolamine O-acyltransferase (18:1(11Z)/18:4(5Z,9Z,12Z,15Z)) (1AGPEAT18111Z1845Z9Z12Z15Z)
   1-Acyl-sn-glycero-3-phosphoethanolamine (18:1(11Z)) + Coniferonyl-coa → CoA + Phosphatidylethanolamine (18:1(11Z)/18:4(5Z,9Z,12Z,15Z))  (cytoplasm)
   Genes: GLP15_3768-t26_1-p1

33. 1-acylglycerophosphoethanolamine O-acyltransferase (18:2(9Z,12Z)/18:3(5Z,12Z,15Z)) (1AGPEAT1829Z12Z1835Z9Z12Z)
   1-Acyl-sn-glycero-3-phosphoethanolamine (18:2(9Z,12Z)) + Pinolenyl-coa → CoA + Phosphatidylethanolamine (18:2(9Z,12Z)/18:3(5Z,9Z,12Z))  (cytoplasm)
   Genes: GLP15_3768-t26_1-p1

34. CDP-diacylglycerol synthetase (18:1(11Z)/16:0) (CDPDAGS18111Z160)
   CTP + 3 H+ + 1-(11Z)-octadecenoyl,2-hexadecanoyl-sn-glycerol 3-phosphate → CDP-1-(9Z)-octadecenoyl,2-hexadecanoyl-sn-glycerol + Diphosphate  (cytoplasm)
   Genes: GLP15_4824-t26_1-p1

35. Phosphatidylglycerolphosphate synthase (18:1(11Z)/16:0) (PGPS18111Z160)
   CDP-1-(9Z)-octadecenoyl,2-hexadecanoyl-sn-glycerol + Glycerol 3-phosphate → CMP + Phosphatidylglycerophosphate (1-(11Z)-octadecenoyl,2-hexadecanoyl, 18:1(11Z)/16:0)  (cytoplasm)
   Genes: GLP15_1650-t26_1-p1

36. Acylphosphatase (C12:0) (APH120)
   Dodecanoly-phosphate (n-C12:0) + H2O → Dodecanoate (n-C12:0) + 2 H+ + Phosphate  (cytoplasm)
   Genes: GLP15_2284-t26_1-p1

37. 2-acyl-glycerophospho-glycerol acyltransferase (n-C12:0) (2AGPGAT120)
   2-Acyl-sn-glycero-3-phosphoglycerol (n-C12:0) + ATP + Dodecanoate (n-C12:0) → AMP + Phosphatidylglycerol (didodecanoyl, n-C12:0) + Diphosphate  (cytoplasm)
   Genes: GLP15_2620-t26_1-p1 or GLP15_2964-t26_1-p1 or GLP15_4443-t26_1-p1

38. 2-acyl-glycerophospho-ethanolamine acyltransferase (n-C12:0) (2AGPEAT120)
   2-Acyl-sn-glycero-3-phosphoethanolamine (n-C12:0) + ATP + Dodecanoate (n-C12:0) → AMP + Phosphatidylethanolamine (didodecanoyl, n-C12:0) + Diphosphate  (cytoplasm)
   Genes: GLP15_2620-t26_1-p1 or GLP15_2964-t26_1-p1 or GLP15_4443-t26_1-p1

39. Acylphosphatase (C18:0) (APH180)
   H2O + Octadecanoyl-phosphate (n-C18:0) → 2 H+ + Octadecanoate (n-C18:0) + Phosphate  (cytoplasm)
   Genes: GLP15_2284-t26_1-p1

40. 2-acyl-glycerophospho-glycerol acyltransferase (n-C18:0) (2AGPGAT180)
   2-Acyl-sn-glycero-3-phosphoglycerol (n-C18:0) + ATP + Octadecanoate (n-C18:0) → AMP + Phosphatidylglycerol (dioctadecanoyl, n-C18:0) + Diphosphate  (cytoplasm)
   Genes: GLP15_2620-t26_1-p1 or GLP15_2964-t26_1-p1 or GLP15_4443-t26_1-p1

41. 2-acyl-glycerophospho-ethanolamine acyltransferase (n-C18:0) (2AGPEAT180), EC 2.3.1.40
   2-Acyl-sn-glycero-3-phosphoethanolamine (n-C18:0) + ATP + Octadecanoate (n-C18:0) → AMP + Phosphatidylethanolamine (dioctadecanoyl, n-C18:0) + Diphosphate  (cytoplasm)
   Genes: GLP15_2620-t26_1-p1 or GLP15_2964-t26_1-p1 or GLP15_4443-t26_1-p1

42. Acylphosphatase (C18:1) (APH181)
   H2O + Octadecanoyl-phosphate (n-C18:1) → 2 H+ + Octadecenoate (n-C18:1) + Phosphate  (cytoplasm)
   Genes: GLP15_2284-t26_1-p1

43. 2-acyl-glycerophospho-ethanolamine acyltransferase (n-C18:1) (2AGPEAT181)
   2-Acyl-sn-glycero-3-phosphoethanolamine (n-C18:1) + ATP + Octadecenoate (n-C18:1) → AMP + Phosphatidylethanolamine (dioctadec-11-enoyl, n-C18:1) + Diphosphate  (cytoplasm)
   Genes: GLP15_2620-t26_1-p1 or GLP15_2964-t26_1-p1 or GLP15_4443-t26_1-p1

44. 2-acyl-glycerophospho-glycerol acyltransferase (n-C18:1) (2AGPGAT181)
   2-Acyl-sn-glycero-3-phosphoglycerol (n-C18:1) + ATP + Octadecenoate (n-C18:1) → AMP + Phosphatidylglycerol (dioctadec-11-enoyl, n-C18:1) + Diphosphate  (cytoplasm)
   Genes: GLP15_2620-t26_1-p1 or GLP15_2964-t26_1-p1 or GLP15_4443-t26_1-p1

45. CDP-diacylglycerol synthetase (n-C18:0) (DASYN180), EC 2.7.7.41
   CTP + H+ + 1,2-dioctadecanoyl-sn-glycerol 3-phosphate → CDP-1,2-dioctadecanoylglycerol + Diphosphate  (cytoplasm)
   Genes: GLP15_4824-t26_1-p1

46. CDP-diacylglycerol synthetase (n-C18:1) (DASYN181), EC 2.7.7.41
   CTP + H+ + 1,2-dioctadec-11-enoyl-sn-glycerol 3-phosphate → CDP-1,2-dioctadec-11-enoylglycerol + Diphosphate  (cytoplasm)
   Genes: GLP15_4824-t26_1-p1

47. Phosphatidylserine decarboxylase (n-C18:0) (PSD180), EC 4.1.1.65
   H+ + Phosphatidylserine (dioctadecanoyl, n-C18:0) → CO2 + Phosphatidylethanolamine (dioctadecanoyl, n-C18:0)  (cytoplasm)
   Genes: GLP15_5211-t26_1-p1

48. 1-acylglycerophosphoethanolamine O-acyltransferase (18:0/18:1(9Z)) (1AGPEAT1801819Z)
   1-Acyl-sn-glycero-3-phosphoethanolamine (n-C18:0) + (9Z)-octadecenoyl-coa → CoA + Phosphatidylethanolamine (18:0/18:1(9Z))  (cytoplasm)
   Genes: GLP15_3768-t26_1-p1

49. 1-acylglycerophosphoethanolamine O-acyltransferase (18:0/18:2(9Z,12Z)) (1AGPEAT1801829Z12Z)
   1-Acyl-sn-glycero-3-phosphoethanolamine (n-C18:0) + Linoleic coenzyme A → CoA + Phosphatidylethanolamine (18:0/18:2(9Z,12Z))  (cytoplasm)
   Genes: GLP15_3768-t26_1-p1

50. 1-acylglycerophosphoethanolamine O-acyltransferase (18:0/18:4(5Z,9Z,12Z,15Z)) (1AGPEAT1801845Z9Z12Z15Z)
   1-Acyl-sn-glycero-3-phosphoethanolamine (n-C18:0) + Coniferonyl-coa → CoA + Phosphatidylethanolamine (18:0/18:4(5Z,9Z,12Z,15Z))  (cytoplasm)
   Genes: GLP15_3768-t26_1-p1

51. 1-acylglycerophosphoethanolamine O-acyltransferase (18:1(9Z)/18:1(9Z)) (1AGPEAT1819Z1819Z)
   1-Acyl-sn-glycero-3-phosphoethanolamine (18:1(9Z)) + (9Z)-octadecenoyl-coa → CoA + Phosphatidylethanolamine (18:1(9Z)/18:1(9Z))  (cytoplasm)
   Genes: GLP15_3768-t26_1-p1

52. 1-acylglycerophosphoethanolamine O-acyltransferase (18:1(9Z)/18:4(5Z,9Z,12Z,15Z)) (1AGPEAT1819Z1845Z9Z12Z15Z)
   1-Acyl-sn-glycero-3-phosphoethanolamine (18:1(9Z)) + Coniferonyl-coa → CoA + Phosphatidylethanolamine (18:1(9Z)/18:4(5Z,9Z,12Z,15Z))  (cytoplasm)
   Genes: GLP15_3768-t26_1-p1

53. Glycerol 3 phosphate dehydrogenase  NAD (G3PD1ir), EC 1.1.1.94, 1.1.1.8
   Dihydroxyacetone phosphate + H+ + NADH → Glycerol 3-phosphate + NAD+  (cytoplasm)